Steroid metabolism in Escherichia coli Nissle 1917
Subsystem of AGORA2 Escherichia coli Nissle 1917, a genome-scale metabolic model of Escherichia coli Nissle 1917, version 2.01. It holds 3 reactions and 4 genes.

reaction | equation | compartment | EC | gene rule | PMID
3alpha,7alpha,24-trihydroxy-5beta-cholestanoyl-CoA oxidoreductase (NAD) | 25(S)-trihydroxycoprostanoyl-CoA + Nicotinamide adenine dinucleotide <-> 3a,7a-Dihydroxy-5b-24-oxocholestanoyl-CoA + proton + Nicotinamide adenine dinucleotide - reduced | cytosol | - | ECOLIN_RS13550 | -
11-Deoxycorticosterone ketol-isomerase | 11-deoxycorticosterone <-> 20-Hydroxy-3-oxopregn-4-en-21-al | cytosol | - | ECOLIN_RS15620 or WP_000724179.1 | -
Steryl-Sulfatase | 3beta-hydroxyandrost-5-en-17-one 3-sulfate(1-) + Water -> 3beta-hydroxyandrost-5-en-17-one + proton + sulfate | cytosol | 3.1.6.2 | ECOLIN_RS21210 | -